sve_target_model_sco_complete (kaist-sbml/gem): Anaplerotic Reactions
Organism: an organism or community that the file does not name
8 reactions and 10 genes.

- Isocitrate => Glyoxylate + Succinate in the cytoplasm. Isocitrate lyase (EC 4.1.3.1), encoded by SVEN_RS27635.
- Glyoxylate + Acetyl-CoA + H2O => H+ + L-Malate + CoA in the cytoplasm. malate synthase (EC 2.3.3.9), encoded by SVEN_RS27680 or SVEN_RS30270 or SVEN_RS27630.
- L-Malate + NAD+ => CO2 + Pyruvate + NADH in the cytoplasm. malic enzyme (NAD) (EC 1.1.1.38, 1.1.1.39), encoded by SVEN_RS24565 or SVEN_RS13400.
- L-Malate + NADP+ => CO2 + NADPH + Pyruvate in the cytoplasm. malic enzyme (NADP) (EC 1.1.1.40), encoded by SVEN_RS24565 or SVEN_RS13400.
- H2O + Diphosphate => 2 Phosphate + H+ in the cytoplasm. inorganic diphosphatase (EC 3.6.1.1), encoded by SVEN_RS16135.
- H2O [cytoplasm] + Diphosphate [cytoplasm] => 2 Phosphate [cytoplasm] + H+ [extracellular]. inorganic diphosphatase (one proton translocation) (EC 3.6.1.1), encoded by SVEN_RS16405.
- GTP + Oxaloacetate => GDP + CO2 + Phosphoenolpyruvate in the cytoplasm. phosphoenolpyruvate carboxykinase (GTP), encoded by SVEN_RS23125.
- CO2 + Phosphoenolpyruvate + H2O => H+ + Phosphate + Oxaloacetate in the cytoplasm. phosphoenolpyruvate carboxylase (EC 4.1.1.31), encoded by SVEN_RS14605.

Genes: SVEN_RS27635, SVEN_RS27680, SVEN_RS30270, SVEN_RS27630, SVEN_RS24565, SVEN_RS13400, SVEN_RS23125, SVEN_RS16135, SVEN_RS16405, SVEN_RS14605